AGORA2 Streptococcus pneumoniae GA47628: Urea cycle
Organism: Streptococcus pneumoniae GA47628
4 reactions and 2 genes.

1. L-Glutamate 5-Semialdehyde Dehydratase (Spontaneous) (G5SADs)
   L-Glutamate 5-semialdehyde => 1-Pyrroline-5-carboxylate + H2O + H+  (cytosol)
   Rhea 28237; KEGG R03314; MetaNetX MNXR99897

2. ornithine carbamoyltransferase (OCBT), EC 2.1.3.3
   Carbamoyl phosphate + Ornithine <=> L-citrulline + H+ + phosphate  (cytosol)
   Genes: 760843.3.2055_21.peg
   MetaNetX MNXR51003

3. Ornithine Decarboxylase (ORNDC), EC 4.1.1.17
   H+ + Ornithine => CO2 + Putrescine  (cytosol)
   Rhea 22967; KEGG R00670; MetaNetX MNXR102209

4. Spermidine Synthase (SPMS), EC 2.5.1.16
   S-Adenosylmethioninamine + Putrescine => 5-Methylthioadenosine + H+ + Spermidine  (cytosol)
   Genes: CN60_RS07435
   KEGG R01920; MetaNetX MNXR95860